Pathway: Biosynthesis of cofactors - Sinorhizobium mexicanum (part 2 of 2)
KEGG pathway emx01240
Organism: Sinorhizobium mexicanum (Prokaryotes > Bacteria > Alphaproteobacteria > Sinorhizobium)
Genes are placed on KEGG's reference pathway by orthology. The organism may not use every step.

Riboflavin biosynthesis, plants and bacteria, GTP => riboflavin/FMN/FAD (module M00125, partly present)
Step 5: New starting compound: D-Ribulose 5-phosphate => L-3,4-Dihydroxybutan-2-one 4-phosphate. D-Ribulose 5-phosphate <=> L-3,4-Dihydroxybutan-2-one 4-phosphate + Formate (R07281, EC 4.1.99.12). Catalysed by 3,4-dihydroxy 2-butanone 4-phosphate synthase: ribB (FKV68_25875); 3,4-dihydroxy 2-butanone 4-phosphate synthase / GTP cyclohydrolase II: ribB.
Step 6: 5-Amino-6-(1-D-ribitylamino)uracil + L-3,4-Dihydroxybutan-2-one 4-phosphate => 6,7-Dimethyl-8-(D-ribityl)lumazine. 5-Amino-6-(1-D-ribitylamino)uracil + L-3,4-Dihydroxybutan-2-one 4-phosphate <=> 6,7-Dimethyl-8-(D-ribityl)lumazine + 2 H2O + Orthophosphate (R04457, EC 2.5.1.78). Catalysed by 6,7-dimethyl-8-ribityllumazine synthase: FKV68_06525, FKV68_14520.
Step 7: 6,7-Dimethyl-8-(D-ribityl)lumazine => Riboflavin. 2 6,7-Dimethyl-8-(D-ribityl)lumazine <=> Riboflavin + 5-Amino-6-(1-D-ribitylamino)uracil (R00066, EC 2.5.1.9). Catalysed by riboflavin synthase: FKV68_06505.
Step 8: Riboflavin => FMN. ATP + Riboflavin <=> ADP + FMN (R00549, EC 2.7.1.26). Catalysed by riboflavin kinase / FMN adenylyltransferase: FKV68_04340.
Step 9: FMN => FAD. ATP + FMN <=> Diphosphate + FAD (R00161, EC 2.7.7.2). Catalysed by riboflavin kinase / FMN adenylyltransferase: FKV68_04340.

Pimeloyl-ACP biosynthesis, BioC-BioH pathway, malonyl-ACP => pimeloyl-ACP (module M00572, partly present)
Step 1: Malonyl-[acyl-carrier protein] => Malonyl-[acp] methyl ester. Reaction R09543. No gene is listed for this step.
Step 2: Malonyl-[acp] methyl ester => 3-Ketoglutaryl-[acp] methyl ester. Malonyl-[acp] methyl ester + Malonyl-[acyl-carrier protein] <=> 3-Ketoglutaryl-[acp] methyl ester + CO2 + Acyl-carrier protein (R10115, EC 2.3.1.179, 2.3.1.41). Catalysed by 3-oxoacyl-[acyl-carrier-protein] synthase I: fabB (FKV68_01490); 3-oxoacyl-[acyl-carrier-protein] synthase II: fabF (FKV68_06165), FKV68_11160, FKV68_11165.
Step 3: 3-Ketoglutaryl-[acp] methyl ester => 3-Hydroxyglutaryl-[acp] methyl ester. 3-Ketoglutaryl-[acp] methyl ester + NADPH + H+ <=> 3-Hydroxyglutaryl-[acp] methyl ester + NADP+ (R10116, EC 1.1.1.100). Catalysed by 3-oxoacyl-[acyl-carrier protein] reductase: FKV68_02210, fabG (FKV68_06155), FKV68_14205, FKV68_16560, FKV68_18085, FKV68_19045, FKV68_20305, FKV68_26035, FKV68_26240, FKV68_32955.
Step 4: 3-Hydroxyglutaryl-[acp] methyl ester => Enoylglutaryl-[acp] methyl ester. 3-Hydroxyglutaryl-[acp] methyl ester <=> Enoylglutaryl-[acp] methyl ester + H2O (R10117, EC 4.2.1.59). Catalysed by 3-hydroxyacyl-[acyl-carrier-protein] dehydratase: fabZ (FKV68_08070), FKV68_11170.
Step 5: Enoylglutaryl-[acp] methyl ester => Glutaryl-[acp] methyl ester. Enoylglutaryl-[acp] methyl ester + NADPH + H+ <=> Glutaryl-[acp] methyl ester + NADP+ (R10118, EC 1.3.1.10). Catalysed by enoyl-[acyl-carrier protein] reductase I: fabI (FKV68_01485), fabI (FKV68_04855), fabI (FKV68_28245).
Step 6: Glutaryl-[acp] methyl ester => 3-Ketopimeloyl-[acp] methyl ester. Glutaryl-[acp] methyl ester + Malonyl-[acyl-carrier protein] <=> 3-Ketopimeloyl-[acp] methyl ester + CO2 + Acyl-carrier protein (R10119, EC 2.3.1.179, 2.3.1.41). Catalysed by 3-oxoacyl-[acyl-carrier-protein] synthase I: fabB; 3-oxoacyl-[acyl-carrier-protein] synthase II: fabF, FKV68_11160, FKV68_11165.
Step 7: 3-Ketopimeloyl-[acp] methyl ester => 3-Hydroxypimeloyl-[acp] methyl ester. 3-Ketopimeloyl-[acp] methyl ester + NADPH + H+ <=> 3-Hydroxypimeloyl-[acp] methyl ester + NADP+ (R10120, EC 1.1.1.100). Catalysed by 3-oxoacyl-[acyl-carrier protein] reductase: FKV68_02210, fabG, FKV68_14205, FKV68_16560, FKV68_18085, FKV68_19045, FKV68_20305, FKV68_26035, FKV68_26240, FKV68_32955.
Step 8: 3-Hydroxypimeloyl-[acp] methyl ester => Enoylpimeloyl-[acp] methyl ester. 3-Hydroxypimeloyl-[acp] methyl ester <=> Enoylpimeloyl-[acp] methyl ester + H2O (R10121, EC 4.2.1.59). Catalysed by 3-hydroxyacyl-[acyl-carrier-protein] dehydratase: fabZ, FKV68_11170.
Step 9: Enoylpimeloyl-[acp] methyl ester => Pimeloyl-[acyl-carrier protein] methyl ester. Enoylpimeloyl-[acp] methyl ester + NADPH + H+ <=> Pimeloyl-[acyl-carrier protein] methyl ester + NADP+ (R10122, EC 1.3.1.10). Catalysed by enoyl-[acyl-carrier protein] reductase I: fabI.
Step 10: Pimeloyl-[acyl-carrier protein] methyl ester => Pimeloyl-[acyl-carrier protein]. Reaction R09725. No gene is listed for this step.

Ubiquinone biosynthesis, O2-independent, prokaryotes, chorismate (+ polyprenyl-PP) => ubiquinol (module M00989, partly present)
Step 1: Chorismate <=> 4-Hydroxybenzoate. Reaction R01302. No gene is listed for this step.
Step 2: 4-Hydroxybenzoate + all-trans-Polyprenyl diphosphate => 4-Hydroxy-3-polyprenylbenzoate. all-trans-Polyprenyl diphosphate + 4-Hydroxybenzoate <=> 4-Hydroxy-3-polyprenylbenzoate + Diphosphate (R05000, EC 2.5.1.39). Catalysed by 4-hydroxybenzoate polyprenyltransferase: FKV68_04685.
Step 3: 4-Hydroxy-3-polyprenylbenzoate => 2-Polyprenylphenol. 2-Polyprenylphenol + CO2 <=> 4-Hydroxy-3-polyprenylbenzoate (R04985, EC 4.1.1.98). Catalysed by 4-hydroxy-3-polyprenylbenzoate decarboxylase: FKV68_33380; flavin prenyltransferase: FKV68_33375.
Step 4: 2-Polyprenylphenol => 2-Polyprenyl-6-hydroxyphenol. 2-Polyprenylphenol + Prephenate + Acceptor <=> 2-Polyprenyl-6-hydroxyphenol + Phenylpyruvate + CO2 + Reduced acceptor (R13439, EC 1.97.1.15). Catalysed by 2-(all-trans-polyprenyl)phenol 6-hydroxylase (prephenate) UbiU: FKV68_33390; 2-(all-trans-polyprenyl)phenol 6-hydroxylase (prephenate) UbiV: FKV68_33395.
Step 5: 2-Polyprenyl-6-hydroxyphenol => 2-Polyprenyl-6-methoxyphenol. 2-Polyprenyl-6-hydroxyphenol + S-Adenosyl-L-methionine <=> 2-Polyprenyl-6-methoxyphenol + S-Adenosyl-L-homocysteine (R08769, EC 2.1.1.222). Catalysed by 2-polyprenyl-6-hydroxyphenyl methylase / 3-demethylubiquinone-9 3-methyltransferase: ubiG (FKV68_16895).
Step 6: 2-Polyprenyl-6-methoxyphenol => 2-Methoxy-6-all-trans-polyprenyl-1,4-benzoquinol. 2-Polyprenyl-6-methoxyphenol + Prephenate + Acceptor <=> 2-Methoxy-6-all-trans-polyprenyl-1,4-benzoquinol + Phenylpyruvate + CO2 + Reduced acceptor (R13440, EC 1.97.1.15). Catalysed by 2-(all-trans-polyprenyl)phenol 6-hydroxylase (prephenate) UbiU: FKV68_33390; 2-(all-trans-polyprenyl)phenol 6-hydroxylase (prephenate) UbiV: FKV68_33395.
Step 7: 2-Methoxy-6-all-trans-polyprenyl-1,4-benzoquinol => 5-Methoxy-2-methyl-3-(all-trans-polyprenyl)benzene-1,4-diol. S-Adenosyl-L-methionine + 2-Methoxy-6-all-trans-polyprenyl-1,4-benzoquinol <=> S-Adenosyl-L-homocysteine + 5-Methoxy-2-methyl-3-(all-trans-polyprenyl)benzene-1,4-diol (R09737, EC 2.1.1.201). Catalysed by demethylmenaquinone methyltransferase / 2-methoxy-6-polyprenyl-1,4-benzoquinol methylase: ubiE (FKV68_02225).
Step 8: 5-Methoxy-2-methyl-3-(all-trans-polyprenyl)benzene-1,4-diol => 3-Demethylubiquinol. 5-Methoxy-2-methyl-3-(all-trans-polyprenyl)benzene-1,4-diol + Prephenate + Acceptor <=> 3-Demethylubiquinol + Phenylpyruvate + CO2 + Reduced acceptor (R13441, EC 1.97.1.15). Catalysed by 2-(all-trans-polyprenyl)phenol 6-hydroxylase (prephenate) UbiU: FKV68_33390; 2-(all-trans-polyprenyl)phenol 6-hydroxylase (prephenate) UbiV: FKV68_33395.
Step 9: 3-Demethylubiquinol => Ubiquinol. S-Adenosyl-L-methionine + 3-Demethylubiquinol <=> S-Adenosyl-L-homocysteine + Ubiquinol (R12657, EC 2.1.1.64). Catalysed by 2-polyprenyl-6-hydroxyphenyl methylase / 3-demethylubiquinone-9 3-methyltransferase: ubiG.

De novo pyrimidine biosynthesis, glutamine (+ PRPP) => UMP (module M00051, partly present)
Step 1: L-Glutamine => Carbamoyl phosphate. 2 ATP + L-Glutamine + HCO3- + H2O <=> 2 ADP + Orthophosphate + L-Glutamate + Carbamoyl phosphate (R00575, EC 6.3.5.5). Catalysed by carbamoyl-phosphate synthase large subunit: carB (FKV68_09905), FKV68_32480; carbamoyl-phosphate synthase small subunit: carA (FKV68_14985).
Step 2: Carbamoyl phosphate => N-Carbamoyl-L-aspartate. Carbamoyl phosphate + L-Aspartate <=> Orthophosphate + N-Carbamoyl-L-aspartate (R01397, EC 2.1.3.2). Catalysed by aspartate carbamoyltransferase catalytic subunit: FKV68_07005.
Step 3: N-Carbamoyl-L-aspartate => (S)-Dihydroorotate. (S)-Dihydroorotate + H2O <=> N-Carbamoyl-L-aspartate (R01993, EC 3.5.2.3). Catalysed by dihydroorotase: pyrC (FKV68_02835), FKV68_07000, FKV68_28450.
Step 4: (S)-Dihydroorotate => Orotate. (S)-Dihydroorotate + Quinone <=> Orotate + Hydroquinone (R01868, EC 1.3.5.2). Catalysed by dihydroorotate dehydrogenase: FKV68_03175.
Step 5: Orotate + 5-Phospho-alpha-D-ribose 1-diphosphate => Orotidine 5'-phosphate. Orotidine 5'-phosphate + Diphosphate <=> Orotate + 5-Phospho-alpha-D-ribose 1-diphosphate (R01870, EC 2.4.2.10). Catalysed by orotate phosphoribosyltransferase: FKV68_02840.
Step 6: Orotidine 5'-phosphate => UMP. Orotidine 5'-phosphate <=> UMP + CO2 (R00965, EC 4.1.1.23). Catalysed by orotidine-5'-phosphate decarboxylase: pyrF (FKV68_02025).

Pyridoxal phosphate biosynthesis, erythrose-4P => pyridoxal-P (module M00124, partly present)
Step 1: D-Erythrose 4-phosphate <=> 4-Phospho-D-erythronate. Reaction R01825. No gene is listed for this step.
Step 2: 4-Phospho-D-erythronate <=> 2-Oxo-3-hydroxy-4-phosphobutanoate. Reaction R04210. No gene is listed for this step.
Step 3: 2-Oxo-3-hydroxy-4-phosphobutanoate <=> O-Phospho-4-hydroxy-L-threonine. O-Phospho-4-hydroxy-L-threonine + 2-Oxoglutarate <=> 2-Oxo-3-hydroxy-4-phosphobutanoate + L-Glutamate (R05085, EC 2.6.1.52). Catalysed by phosphoserine aminotransferase: FKV68_17405.
Step 4: O-Phospho-4-hydroxy-L-threonine => 2-Amino-3-oxo-4-phosphonooxybutyrate. O-Phospho-4-hydroxy-L-threonine + NAD+ <=> 2-Amino-3-oxo-4-phosphonooxybutyrate + NADH + H+ (R05681, EC 1.1.1.262). Catalysed by 4-hydroxythreonine-4-phosphate dehydrogenase: pdxA (FKV68_06190).
Step 5: 2-Amino-3-oxo-4-phosphonooxybutyrate => 3-Amino-2-oxopropyl phosphate. 2-Amino-3-oxo-4-phosphonooxybutyrate <=> 3-Amino-2-oxopropyl phosphate + CO2 (R07406, EC 1.1.1.262). Catalysed by 4-hydroxythreonine-4-phosphate dehydrogenase: pdxA.
Step 6: 3-Amino-2-oxopropyl phosphate => Pyridoxine phosphate. 3-Amino-2-oxopropyl phosphate + 1-Deoxy-D-xylulose 5-phosphate <=> Pyridoxine phosphate + Orthophosphate + 2 H2O (R05838, EC 2.6.99.2). Catalysed by pyridoxine 5-phosphate synthase: FKV68_13755.
Step 7: Pyridoxine phosphate => Pyridoxal phosphate. Pyridoxine phosphate + Oxygen <=> Hydrogen peroxide + Pyridoxal phosphate (R00278, EC 1.4.3.5). Catalysed by pyridoxamine 5'-phosphate oxidase: pdxH (FKV68_04840).

NAD biosynthesis, tryptophan => quinolinate => NAD (module M00912, partly present)
Step 1: L-Tryptophan => L-Formylkynurenine. Reaction R00678. No gene is listed for this step.
Step 2: L-Formylkynurenine => L-Kynurenine. L-Formylkynurenine + H2O <=> Formate + L-Kynurenine (R01959, EC 3.5.1.9). Catalysed by arylformamidase: FKV68_27140, FKV68_32090.
Step 3: L-Kynurenine => 3-Hydroxy-L-kynurenine. Reaction R01960. No gene is listed for this step.
Step 4: 3-Hydroxy-L-kynurenine => 3-Hydroxyanthranilate. Reaction R02668. No gene is listed for this step.
Step 5: 3-Hydroxyanthranilate => 2-Amino-3-carboxymuconate semialdehyde. 3-Hydroxyanthranilate + Oxygen <=> 2-Amino-3-carboxymuconate semialdehyde (R02665, EC 1.13.11.6). Catalysed by 3-hydroxyanthranilate 3,4-dioxygenase: FKV68_20980.
Step 6: 2-Amino-3-carboxymuconate semialdehyde => Quinolinate. Quinolinate + H2O <=> 2-Amino-3-carboxymuconate semialdehyde (R04293). Non-enzymatic.
Step 7: Quinolinate => Nicotinate D-ribonucleotide. Reaction R03348 (nadC), as in step 3 of module M00115.
Step 8: Nicotinate D-ribonucleotide => Deamino-NAD+. Reaction R03005 (FKV68_19630), as in step 4 of module M00115.
Step 9: Deamino-NAD+ => NAD+. Reaction R00189 (nadE, FKV68_10630), as in step 5 of module M00115.

Thiamine biosynthesis, prokaryotes, AIR (+ DXP/glycine) => TMP/TPP (module M00895, partly present)
Step 1: Sulfur-carrier protein => Adenylyl-[sulfur-carrier protein]. Reaction R07459. No gene is listed for this step.
Step 2: Adenylyl-[sulfur-carrier protein] => Thiocarboxy-[sulfur-carrier protein]. Reaction R07461. No gene is listed for this step.
Step 3: New starting compound: Glycine => Iminoglycine. Glycine + Oxygen <=> Iminoglycine + Hydrogen peroxide (R07463, EC 1.4.3.19). Catalysed by glycine oxidase: FKV68_15570, thiO (FKV68_25350).
Step 4: 1-Deoxy-D-xylulose 5-phosphate + Iminoglycine + Thiocarboxy-[sulfur-carrier protein] => 2-[(2R,5Z)-2-Carboxy-4-methylthiazol-5(2H)-ylidene]ethyl phosphate. 1-Deoxy-D-xylulose 5-phosphate + Iminoglycine + Thiocarboxy-[sulfur-carrier protein] <=> 2-[(2R,5Z)-2-Carboxy-4-methylthiazol-5(2H)-ylidene]ethyl phosphate + Sulfur-carrier protein + 2 H2O (R10247, EC 2.8.1.10). Catalysed by thiazole synthase: FKV68_25340.
Step 5: 2-[(2R,5Z)-2-Carboxy-4-methylthiazol-5(2H)-ylidene]ethyl phosphate => 2-(2-Carboxy-4-methylthiazol-5-yl)ethyl phosphate. Reaction R09977. No gene is listed for this step.
Step 6: New starting compound: Aminoimidazole ribotide => 4-Amino-2-methyl-5-(phosphooxymethyl)pyrimidine. Aminoimidazole ribotide + S-Adenosyl-L-methionine <=> 4-Amino-2-methyl-5-(phosphooxymethyl)pyrimidine + 5'-Deoxyadenosine + L-Methionine + Formate + CO (R03472, EC 4.1.99.17). Catalysed by phosphomethylpyrimidine synthase: thiC (FKV68_25355).
Step 7: 4-Amino-2-methyl-5-(phosphooxymethyl)pyrimidine => 4-Amino-5-hydroxymethyl-2-methylpyrimidine diphosphate. ATP + 4-Amino-2-methyl-5-(phosphooxymethyl)pyrimidine <=> ADP + 4-Amino-5-hydroxymethyl-2-methylpyrimidine diphosphate (R04509, EC 2.7.4.7). Catalysed by hydroxymethylpyrimidine/phosphomethylpyrimidine kinase: thiD (FKV68_29940).
Step 8: 4-Amino-5-hydroxymethyl-2-methylpyrimidine diphosphate + 2-(2-Carboxy-4-methylthiazol-5-yl)ethyl phosphate => Thiamin monophosphate. 4-Amino-5-hydroxymethyl-2-methylpyrimidine diphosphate + 2-(2-Carboxy-4-methylthiazol-5-yl)ethyl phosphate <=> Thiamin monophosphate + Diphosphate + CO2 (R10712, EC 2.5.1.3). Catalysed by thiamine-phosphate pyrophosphorylase: FKV68_17680, FKV68_25335.
Step 9: Thiamin monophosphate => Thiamin diphosphate. Reaction R00617. No gene is listed for this step.

Pantothenate biosynthesis, valine/L-aspartate => pantothenate (module M00119, partly present)
Step 1: L-Valine <=> 3-Methyl-2-oxobutanoic acid. L-Valine + 2-Oxoglutarate <=> 3-Methyl-2-oxobutanoic acid + L-Glutamate (R01214, EC 2.6.1.42). Catalysed by branched-chain amino acid aminotransferase: FKV68_05300, FKV68_15070.
Step 2: 3-Methyl-2-oxobutanoic acid => 2-Dehydropantoate. 5,10-Methylenetetrahydrofolate + 3-Methyl-2-oxobutanoic acid + H2O <=> Tetrahydrofolate + 2-Dehydropantoate (R01226, EC 2.1.2.11). Catalysed by 3-methyl-2-oxobutanoate hydroxymethyltransferase: panB (FKV68_14190), FKV68_27930.
Step 3: 2-Dehydropantoate => (R)-Pantoate. (R)-Pantoate + NADP+ <=> 2-Dehydropantoate + NADPH + H+ (R02472, EC 1.1.1.169). Catalysed by 2-dehydropantoate 2-reductase: FKV68_13145.
Step 4: New starting compound: L-Aspartate => beta-Alanine. Reaction R00489. No gene is listed for this step.
Step 5: (R)-Pantoate + beta-Alanine => Pantothenate. ATP + (R)-Pantoate + beta-Alanine <=> AMP + Diphosphate + Pantothenate (R02473, EC 6.3.2.1). Catalysed by pantoate--beta-alanine ligase: FKV68_14195.

Further reactions
Demethylmenaquinol => Menaquinol. Demethylmenaquinol + S-Adenosyl-L-methionine <=> Menaquinol + S-Adenosyl-L-homocysteine (R09736, EC 2.1.1.163). Catalysed by demethylmenaquinone methyltransferase / 2-methoxy-6-polyprenyl-1,4-benzoquinol methylase: ubiE.
2-Polyprenyl-6-methoxyphenol => 2-Methoxy-6-all-trans-polyprenyl-1,4-benzoquinol. 2-Polyprenyl-6-methoxyphenol + Oxygen <=> 2-Methoxy-6-all-trans-polyprenyl-1,4-benzoquinol + H2O (R12658, EC 1.14.13.-). Catalysed by 2-octaprenyl-6-methoxyphenol hydroxylase: FKV68_09385, FKV68_19780.
Coproporphyrin III => Fe-coproporphyrin III. Fe-coproporphyrin III + 2 H+ <=> Coproporphyrin III + Fe2+ (R11329, EC 4.99.1.9). Catalysed by protoporphyrin/coproporphyrin ferrochelatase: FKV68_17810, FKV68_21980.
Glycine => 5-Aminolevulinate. Succinyl-CoA + Glycine <=> 5-Aminolevulinate + CoA + CO2 (R00830, EC 2.3.1.37). Catalysed by 5-aminolevulinate synthase: hemA (FKV68_18950), hemA (FKV68_21760), hemA (FKV68_28775).
Sirohydrochlorin => Siroheme. Siroheme + 2 H+ <=> Fe2+ + Sirohydrochlorin (R02864, EC 4.99.1.4). Catalysed by uroporphyrin-III C-methyltransferase / precorrin-2 dehydrogenase / sirohydrochlorin ferrochelatase: cobA, FKV68_32770.
D-Glucose 1-phosphate => UDP-glucose. UTP + D-Glucose 1-phosphate <=> Diphosphate + UDP-glucose (R00289, EC 2.7.7.9). Catalysed by UTP--glucose-1-phosphate uridylyltransferase: galU (FKV68_17830), FKV68_29925.
UDP-glucose => UDP-glucuronate. UDP-glucose + H2O + 2 NAD+ <=> UDP-glucuronate + 2 NADH + 2 H+ (R00286, EC 1.1.1.22). Catalysed by UDPglucose 6-dehydrogenase: FKV68_05865.
L-Gulonate => L-Gulono-1,4-lactone. L-Gulono-1,4-lactone + H2O <=> L-Gulonate (R02933, EC 3.1.1.17). Catalysed by gluconolactonase: FKV68_30950, FKV68_32160.
Thiamine => Thiamin diphosphate. ATP + Thiamine <=> AMP + Thiamin diphosphate (R00619, EC 2.7.6.2). Catalysed by thiamine pyrophosphokinase: FKV68_20075.
3-Aminopropanal => beta-Alanine. 3-Aminopropanal + NAD+ + H2O <=> beta-Alanine + NADH + H+ (R00904, EC 1.2.1.3). Catalysed by aldehyde dehydrogenase (NAD+): FKV68_08595, FKV68_08655, FKV68_16310, FKV68_31250.
8-Amino-7-(carboxyamino)nonanoate => Dethiobiotin. 8-Amino-7-(carboxyamino)nonanoate + ATP <=> Dethiobiotin + ADP + Orthophosphate (R12934, EC 6.3.3.3). Catalysed by dethiobiotin synthetase: bioD.
Chorismate => 4-Amino-4-deoxychorismate. Chorismate + L-Glutamine <=> 4-Amino-4-deoxychorismate + L-Glutamate (R01716, EC 2.6.1.85). Catalysed by para-aminobenzoate synthetase component I: FKV68_17770.
4-Amino-4-deoxychorismate => 4-Aminobenzoate. 4-Amino-4-deoxychorismate <=> 4-Aminobenzoate + Pyruvate (R05553, EC 4.1.3.38). Catalysed by 4-amino-4-deoxychorismate lyase: FKV68_17775.
Phylloquinone => Phylloquinol. Phylloquinone + NADH + H+ <=> Phylloquinol + NAD+ (R03816, EC 1.6.5.2). Catalysed by NAD(P)H dehydrogenase (quinone): FKV68_27580; NAD(P)H dehydrogenase (quinone): wrbA (FKV68_09550), wrbA (FKV68_21720); NAD(P)H dehydrogenase (quinone): FKV68_13695, FKV68_13795.
Heme => Heme O. Heme + H2O + trans,trans-Farnesyl diphosphate <=> Heme O + Diphosphate (R07411, EC 2.5.1.141). Catalysed by heme o synthase: FKV68_04900.
Heme O => Heme A. Heme O + H2O + 2 Acceptor <=> Heme A + 2 Reduced acceptor (R07412, EC 1.17.99.9). Catalysed by heme a synthase: FKV68_06645.
GTP => 7,8-Dihydroneopterin 3'-triphosphate. GTP + H2O <=> 7,8-Dihydroneopterin 3'-triphosphate + Formate (R00424, EC 3.5.4.16). Catalysed by GTP cyclohydrolase IA: folE.
7,8-Dihydroneopterin 3'-triphosphate => 6-Pyruvoyltetrahydropterin. 7,8-Dihydroneopterin 3'-triphosphate <=> 6-Pyruvoyltetrahydropterin + Triphosphate (R04286, EC 4.2.3.12). Catalysed by 6-pyruvoyltetrahydropterin/6-carboxytetrahydropterin synthase: queD (FKV68_29790).
4-Methyl-5-(2-phosphooxyethyl)thiazole + 4-Amino-5-hydroxymethyl-2-methylpyrimidine diphosphate => Thiamin monophosphate. 4-Amino-5-hydroxymethyl-2-methylpyrimidine diphosphate + 4-Methyl-5-(2-phosphooxyethyl)thiazole <=> Diphosphate + Thiamin monophosphate (R03223, EC 2.5.1.3). Catalysed by thiamine-phosphate pyrophosphorylase: FKV68_17680, FKV68_25335.
Menaquinone => Menaquinol. Menaquinone + H+ + NADH <=> Menaquinol + NAD+ (R02964, EC 1.6.5.2). Catalysed by NAD(P)H dehydrogenase (quinone): FKV68_27580; NAD(P)H dehydrogenase (quinone): wrbA; NAD(P)H dehydrogenase (quinone): FKV68_13695, FKV68_13795.
NAD+ => NADP+. ATP + NAD+ <=> ADP + NADP+ (R00104, EC 2.7.1.23). Catalysed by NAD+ kinase: FKV68_07160.
6-Hydroxymethyl-7,8-dihydropterin diphosphate => N-[(7,8-Dihydropterin-6-yl)methyl]-4-(beta-D-ribofuranosyl)aniline 5'-phosphate. 6-Hydroxymethyl-7,8-dihydropterin diphosphate + 4-(beta-D-Ribofuranosyl)aniline 5'-phosphate <=> N-[(7,8-Dihydropterin-6-yl)methyl]-4-(beta-D-ribofuranosyl)aniline 5'-phosphate + Diphosphate (R10339, EC 2.5.1.105). Catalysed by 7,8-dihydropterin-6-yl-methyl-4-(beta-D-ribofuranosyl)aminobenzene 5'-phosphate synthase: FKV68_21445.
Dihydrofolate <=> Folate. Dihydrofolate + NAD+ <=> Folate + NADH + H+ (R02235, EC 1.5.1.3). Catalysed by dihydrofolate reductase: FKV68_13980.
Folate => Tetrahydrofolate. Tetrahydrofolate + 2 NAD+ <=> Folate + 2 NADH + 2 H+ (R00937, EC 1.5.1.3). Catalysed by dihydrofolate reductase: FKV68_13980.
Tetrahydrofolate <=> THF-L-glutamate. ATP + Tetrahydrofolate + L-Glutamate <=> ADP + Orthophosphate + THF-L-glutamate (R00942, EC 6.3.2.17). Catalysed by dihydrofolate synthase / folylpolyglutamate synthase: FKV68_00165.
Folate => Tetrahydrofolate. Tetrahydrofolate + 2 NADP+ <=> Folate + 2 NADPH + 2 H+ (R00940, EC 1.5.1.3). Catalysed by dihydrofolate reductase: FKV68_13980.
Dihydrofolate <=> Folate. Dihydrofolate + NADP+ <=> Folate + NADPH + H+ (R02236, EC 1.5.1.3). Catalysed by dihydrofolate reductase: FKV68_13980.
UDP-glucuronate <=> UDP-D-galacturonate (R01385, EC 5.1.3.6). Catalysed by UDP-glucuronate 4-epimerase: FKV68_05870.
4-Amino-5-hydroxymethyl-2-methylpyrimidine => 4-Amino-2-methyl-5-(phosphooxymethyl)pyrimidine. ATP + 4-Amino-5-hydroxymethyl-2-methylpyrimidine <=> ADP + 4-Amino-2-methyl-5-(phosphooxymethyl)pyrimidine (R03471, EC 2.7.1.49). Catalysed by hydroxymethylpyrimidine/phosphomethylpyrimidine kinase: thiD.
Enzyme N6-(dihydrolipoyl)lysine <=> Enzyme N6-(lipoyl)lysine. Enzyme N6-(dihydrolipoyl)lysine + NAD+ <=> Enzyme N6-(lipoyl)lysine + NADH + H+ (R07618, EC 1.8.1.4). Catalysed by dihydrolipoyl dehydrogenase: lpdA (FKV68_07805), lpdA (FKV68_18485), FKV68_19225.
Pyridoxal <=> Pyridoxal phosphate. ATP + Pyridoxal <=> ADP + Pyridoxal phosphate (R00174, EC 2.7.1.35). Catalysed by pyridoxine kinase: pdxY (FKV68_20420).
L-Methionine => S-Adenosyl-L-methionine. Orthophosphate + Diphosphate + S-Adenosyl-L-methionine <=> ATP + L-Methionine + H2O (R00177, EC 2.5.1.6). Catalysed by S-adenosylmethionine synthetase: FKV68_02480.
Nicotinamide => Nicotinate. Nicotinamide + H2O <=> Nicotinate + Ammonia (R01268, EC 3.5.1.19). Catalysed by nicotinamidase/pyrazinamidase: pncA (FKV68_03350).
Nicotinate => Nicotinate D-ribonucleotide. Nicotinate D-ribonucleotide + Diphosphate + ADP + Orthophosphate <=> Nicotinate + 5-Phospho-alpha-D-ribose 1-diphosphate + ATP + H2O + H+ (R01724, EC 6.3.4.21). Catalysed by nicotinate phosphoribosyltransferase: pncB (FKV68_03360).
Cob(I)alamin => Cobamide coenzyme. ATP + Cob(I)alamin <=> Triphosphate + Cobamide coenzyme (R01492, EC 2.5.1.17). Catalysed by cob(I)alamin adenosyltransferase: FKV68_17015; cob(I)alamin adenosyltransferase: cobO.
Pyridoxine <=> Pyridoxine phosphate. ATP + Pyridoxine <=> ADP + Pyridoxine phosphate (R01909, EC 2.7.1.35). Catalysed by pyridoxine kinase: pdxY.
3-(4-Hydroxyphenyl)pyruvate => Homogentisate. 3-(4-Hydroxyphenyl)pyruvate + Oxygen <=> Homogentisate + CO2 (R02521, EC 1.13.11.27). Catalysed by 4-hydroxyphenylpyruvate dioxygenase: hppD (FKV68_18525).
L-Cysteine => [Enzyme]-S-sulfanylcysteine. [Enzyme]-cysteine + L-Cysteine <=> [Enzyme]-S-sulfanylcysteine + L-Alanine (R07460, EC 2.8.1.7). Catalysed by cysteine desulfurase: FKV68_10105, nifS (FKV68_24200).
Reduced FMN => Dimethylbenzimidazole. Reduced FMN + Oxygen <=> Dimethylbenzimidazole + D-Erythrose 4-phosphate + H2O (R09083, EC 1.13.11.79). Catalysed by 5,6-dimethylbenzimidazole synthase: bluB (FKV68_10605).
7,8-Dihydrobiopterin => Tetrahydrobiopterin. Tetrahydrobiopterin + NADP+ <=> 7,8-Dihydrobiopterin + NADPH + H+ (R11765, EC 1.5.1.3). Catalysed by dihydrofolate reductase: FKV68_13980.
THF-polyglutamate <=> THF-polyglutamate. ATP + THF-polyglutamate(n) + L-Glutamate <=> ADP + Orthophosphate + THF-polyglutamate(n+1) (R04241, EC 6.3.2.17). Catalysed by dihydrofolate synthase / folylpolyglutamate synthase: FKV68_00165.

Other genes on the map
FKV68_33385: SCP2 domain-containing protein [K24843]

Modules complete in this genome
Tetrahydrofolate biosynthesis, GTP => THF (M00126)
Adenine ribonucleotide biosynthesis, IMP => ADP,ATP (M00049)
Pyrimidine ribonucleotide biosynthesis, UMP => UDP/UTP,CDP/CTP (M00052)
C1-unit interconversion, prokaryotes (M00140)
NAD biosynthesis, aspartate => quinolinate => NAD (M00115)
Glutathione biosynthesis, glutamate => glutathione (M00118)
Coenzyme A biosynthesis, pantothenate => CoA (M00120)
Biotin biosynthesis, pimeloyl-ACP/CoA => biotin (M00123)
Lipoic acid biosynthesis, plants and bacteria, octanoyl-ACP => dihydrolipoyl-E2/H (M00881)
Molybdenum cofactor biosynthesis, GTP => molybdenum cofactor (M00880)
Cobalamin biosynthesis, aerobic, uroporphyrinogen III => precorrin 2 => cobyrinate a,c-diamide (M00925)
